One subsystem of Path2Models BMID000000140635, a genome-scale metabolic model of Clostridium perfringens (strain 13 / Type A): 1 reaction and 1 gene.
The model assigns no subsystems; reactions are grouped by the KEGG pathway of their KEGG reaction, so a group may be only a fragment of its pathway. Arrows are two-way because the pipeline did not curate directions.

1. (S)-3-hydroxyacyl-CoA:NAD+ oxidoreductase, EC 1.1.1.157, 1.1.1.35
   H(+) + NADH(2-) + 3-oxoadipyl-CoA(5-) <=> 3-hydroxyadipyl-CoA + NAD(+)  (intracellular)
   Genes: CPE2297
   KEGG R06941

Subsystem: Caprolactam degradation